tarmodcandida (hongzhonglu/AlphaGEM): Inositol phosphate metabolism (part 1 of 2)
Organism: Saccharomyces cerevisiae S288C
172 reactions and 14 genes.

1. 4PP-IP5 depyrophosphorylation to IP6, EC 2.7.4.21, 2.7.4.24, 3.6.1.52, 3.6.1.60
   4-diphospho-1D-myo-inositol pentakisphosphate + H2O -> H+ + myo-inositol hexakisphosphate + phosphate  (cytosol)
   Genes: A0A1D8PMU9 or Q5AGF0
   Evidence: PMID 17412958
   Note: model.S(601,56) curated (PR #222) | rxnDirection curated (PR #227)

2. 5-diphosphoinositol-1,2,3,4,6-pentakisphosphate diphosphohydrolase, EC 3.6.1.52, 3.6.1.60
   5-diphospho-1D-myo-inositol pentakisphosphate + H2O -> H+ + myo-inositol hexakisphosphate + phosphate  (cytosol)
   Genes: Q5AGF0
   Evidence: PMID 10419486
   Note: model.S(601,65) curated (PR #222)

3. 5PP-IP5 pyrophosphorylation to 4,5-PP2-IP4, EC 2.7.4.21, 2.7.4.24
   5-diphospho-1D-myo-inositol pentakisphosphate + 2 H+ + phosphate <-> 4,5-bis(diphospho)-1D-myo-inositol tetrakisphosphate + H2O  (cytosol)
   Genes: A0A1D8PMU9
   Evidence: PMID 17412958

4. 5PP-IP5 pyrophosphorylation to 5,6-PP2-IP4, EC 2.7.4.21, 2.7.4.24
   5-diphospho-1D-myo-inositol pentakisphosphate + 2 H+ + phosphate <-> 5,6-bis(diphospho)-1D-myo-inositol tetrakisphosphate + H2O  (cytosol)
   Genes: A0A1D8PMU9
   Evidence: PMID 17412958

5. diphosphoinositol-1,3,4,6-tetrakisphosphate diphosphohydrolase, EC 3.6.1.52, 3.6.1.60
   5,6-bis(diphospho)-1D-myo-inositol tetrakisphosphate + 3 H2O -> 3 H+ + myo-inositol 1,3,4,5,6-pentakisphosphate + 3 phosphate  (cytosol)
   Genes: Q5AGF0
   Evidence: PMID 10419486
   Note: model.S(601,314) curated (PR #222)

6. 6PP-IP5 depyrophosphorylation to IP6, EC 2.7.4.21, 2.7.4.24, 3.6.1.52, 3.6.1.60
   6-diphospho-1D-myo-inositol pentakisphosphate + H2O -> H+ + myo-inositol hexakisphosphate + phosphate  (cytosol)
   Genes: A0A1D8PMU9 or Q5AGF0
   Evidence: PMID 17412958
   Note: model.S(601,75) curated (PR #222) | rxnDirection curated (PR #227)

7. myo-inositol-1-phosphate synthase, EC 5.5.1.4
   D-glucose 6-phosphate -> 1D-myo-inositol 1-phosphate  (cytosol)
   Genes: P42800

8. PI synthase (1-16:0, 2-16:1), ER membrane, EC 2.7.8.11
   CDP-diacylglycerol (1-16:0, 2-16:1) + myo-inositol -> 2 H+ + CMP + 1-phosphatidyl-1D-myo-inositol (1-16:0, 2-16:1)  (erm)
   Genes: Q59RA2
   Evidence: PMID 22345606
   Note: model.S(1281,1146) curated (PR #222)

9. PI synthase (1-16:1, 2-16:1), ER membrane, EC 2.7.8.11
   CDP-diacylglycerol (1-16:1, 2-16:1) + myo-inositol -> 2 H+ + CMP + 1-phosphatidyl-1D-myo-inositol (1-16:1, 2-16:1)  (erm)
   Genes: Q59RA2
   Evidence: PMID 22345606
   Note: model.S(1281,1147) curated (PR #222)

10. PI synthase (1-18:0, 2-16:1), ER membrane, EC 2.7.8.11
   CDP-diacylglycerol (1-18:0, 2-16:1) + myo-inositol -> 2 H+ + CMP + 1-phosphatidyl-1D-myo-inositol (1-18:0, 2-16:1)  (erm)
   Genes: Q59RA2
   Evidence: PMID 22345606
   Note: model.S(1281,1148) curated (PR #222)

11. PI synthase (1-18:1, 2-16:1), ER membrane, EC 2.7.8.11
   CDP-diacylglycerol (1-18:1, 2-16:1) + myo-inositol -> 2 H+ + CMP + 1-phosphatidyl-1D-myo-inositol (1-18:1, 2-16:1)  (erm)
   Genes: Q59RA2
   Evidence: PMID 22345606
   Note: model.S(1281,1149) curated (PR #222)

12. PI synthase (1-16:0, 2-18:1), ER membrane, EC 2.7.8.11
   CDP-diacylglycerol (1-16:0, 2-18:1) + myo-inositol -> 2 H+ + CMP + 1-phosphatidyl-1D-myo-inositol (1-16:0, 2-18:1)  (erm)
   Genes: Q59RA2
   Evidence: PMID 22345606
   Note: model.S(1281,1150) curated (PR #222)

13. PI synthase (1-16:1, 2-18:1), ER membrane, EC 2.7.8.11
   CDP-diacylglycerol (1-16:1, 2-18:1) + myo-inositol -> 2 H+ + CMP + 1-phosphatidyl-1D-myo-inositol (1-16:1, 2-18:1)  (erm)
   Genes: Q59RA2
   Evidence: PMID 22345606
   Note: model.S(1281,1151) curated (PR #222)

14. PI synthase (1-18:0, 2-18:1), ER membrane, EC 2.7.8.11
   CDP-diacylglycerol (1-18:0, 2-18:1) + myo-inositol -> 2 H+ + CMP + 1-phosphatidyl-1D-myo-inositol (1-18:0, 2-18:1)  (erm)
   Genes: Q59RA2
   Evidence: PMID 22345606
   Note: model.S(1281,1152) curated (PR #222)

15. PI synthase (1-18:1, 2-18:1), ER membrane, EC 2.7.8.11
   CDP-diacylglycerol (1-18:1, 2-18:1) + myo-inositol -> 2 H+ + CMP + 1-phosphatidyl-1D-myo-inositol (1-18:1, 2-18:1)  (erm)
   Genes: Q59RA2
   Evidence: PMID 22345606
   Note: model.S(1281,1153) curated (PR #222)

16. phosphatidylinositol 4-kinase (1-16:0, 2-16:1), vacuolar membrane, EC 2.7.1.67
   H+ + 1-phosphatidyl-1D-myo-inositol (1-16:0, 2-16:1) + ATP -> ADP + 1-phosphatidyl-1D-myo-inositol 4-phosphate (1-16:0, 2-16:1)  (vm)
   Genes: Q5AA37
   Evidence: PMID 22345606
   Note: model.S(1658,1512) curated (PR #222)

17. phosphatidylinositol 4-kinase (1-16:1, 2-16:1), vacuolar membrane, EC 2.7.1.67
   H+ + ATP + 1-phosphatidyl-1D-myo-inositol (1-16:1, 2-16:1) -> ADP + 1-phosphatidyl-1D-myo-inositol 4-phosphate (1-16:1, 2-16:1)  (vm)
   Genes: Q5AA37
   Evidence: PMID 22345606
   Note: model.S(1658,1513) curated (PR #222)

18. phosphatidylinositol 4-kinase (1-18:0, 2-16:1), vacuolar membrane, EC 2.7.1.67
   H+ + ATP + 1-phosphatidyl-1D-myo-inositol (1-18:0, 2-16:1) -> ADP + 1-phosphatidyl-1D-myo-inositol 4-phosphate (1-18:0, 2-16:1)  (vm)
   Genes: Q5AA37
   Evidence: PMID 22345606
   Note: model.S(1658,1514) curated (PR #222)

19. phosphatidylinositol 4-kinase (1-18:1, 2-16:1), vacuolar membrane, EC 2.7.1.67
   H+ + ATP + 1-phosphatidyl-1D-myo-inositol (1-18:1, 2-16:1) -> ADP + 1-phosphatidyl-1D-myo-inositol 4-phosphate (1-18:1, 2-16:1)  (vm)
   Genes: Q5AA37
   Evidence: PMID 22345606
   Note: model.S(1658,1515) curated (PR #222)

20. phosphatidylinositol 4-kinase (1-16:0, 2-18:1), vacuolar membrane, EC 2.7.1.67
   H+ + ATP + 1-phosphatidyl-1D-myo-inositol (1-16:0, 2-18:1) -> ADP + 1-phosphatidyl-1D-myo-inositol 4-phosphate (1-16:0, 2-18:1)  (vm)
   Genes: Q5AA37
   Evidence: PMID 22345606
   Note: model.S(1658,1516) curated (PR #222)

21. phosphatidylinositol 4-kinase (1-16:1, 2-18:1), vacuolar membrane, EC 2.7.1.67
   H+ + ATP + 1-phosphatidyl-1D-myo-inositol (1-16:1, 2-18:1) -> ADP + 1-phosphatidyl-1D-myo-inositol 4-phosphate (1-16:1, 2-18:1)  (vm)
   Genes: Q5AA37
   Evidence: PMID 22345606
   Note: model.S(1658,1517) curated (PR #222)

22. phosphatidylinositol 4-kinase (1-18:0, 2-18:1), vacuolar membrane, EC 2.7.1.67
   H+ + ATP + 1-phosphatidyl-1D-myo-inositol (1-18:0, 2-18:1) -> ADP + 1-phosphatidyl-1D-myo-inositol 4-phosphate (1-18:0, 2-18:1)  (vm)
   Genes: Q5AA37
   Evidence: PMID 22345606
   Note: model.S(1658,1518) curated (PR #222)

23. phosphatidylinositol 4-kinase (1-18:1, 2-18:1), vacuolar membrane, EC 2.7.1.67
   H+ + ATP + 1-phosphatidyl-1D-myo-inositol (1-18:1, 2-18:1) -> ADP + 1-phosphatidyl-1D-myo-inositol 4-phosphate (1-18:1, 2-18:1)  (vm)
   Genes: Q5AA37
   Evidence: PMID 22345606
   Note: model.S(1658,1519) curated (PR #222)

24. phosphatidylinositol 4-kinase (1-16:0, 2-16:1), nucleus, EC 2.7.1.67
   ATP + H+ + 1-phosphatidyl-1D-myo-inositol (1-16:0, 2-16:1) -> ADP + 1-phosphatidyl-1D-myo-inositol 4-phosphate (1-16:0, 2-16:1)  (nucleus)
   Genes: Q9UW24
   Evidence: PMID 22345606
   Note: model.S(607,1528) curated (PR #222)

25. phosphatidylinositol 4-kinase (1-16:1, 2-16:1), nucleus, EC 2.7.1.67
   ATP + H+ + 1-phosphatidyl-1D-myo-inositol (1-16:1, 2-16:1) -> ADP + 1-phosphatidyl-1D-myo-inositol 4-phosphate (1-16:1, 2-16:1)  (nucleus)
   Genes: Q9UW24
   Evidence: PMID 22345606
   Note: model.S(607,1529) curated (PR #222)

26. phosphatidylinositol 4-kinase (1-18:0, 2-16:1), nucleus, EC 2.7.1.67
   ATP + H+ + 1-phosphatidyl-1D-myo-inositol (1-18:0, 2-16:1) -> ADP + 1-phosphatidyl-1D-myo-inositol 4-phosphate (1-18:0, 2-16:1)  (nucleus)
   Genes: Q9UW24
   Evidence: PMID 22345606
   Note: model.S(607,1530) curated (PR #222)

27. phosphatidylinositol 4-kinase (1-18:1, 2-16:1), nucleus, EC 2.7.1.67
   ATP + H+ + 1-phosphatidyl-1D-myo-inositol (1-18:1, 2-16:1) -> ADP + 1-phosphatidyl-1D-myo-inositol 4-phosphate (1-18:1, 2-16:1)  (nucleus)
   Genes: Q9UW24
   Evidence: PMID 22345606
   Note: model.S(607,1531) curated (PR #222)

28. phosphatidylinositol 4-kinase (1-16:0, 2-18:1), nucleus, EC 2.7.1.67
   ATP + H+ + 1-phosphatidyl-1D-myo-inositol (1-16:0, 2-18:1) -> ADP + 1-phosphatidyl-1D-myo-inositol 4-phosphate (1-16:0, 2-18:1)  (nucleus)
   Genes: Q9UW24
   Evidence: PMID 22345606
   Note: model.S(607,1532) curated (PR #222)

29. phosphatidylinositol 4-kinase (1-16:1, 2-18:1), nucleus, EC 2.7.1.67
   ATP + H+ + 1-phosphatidyl-1D-myo-inositol (1-16:1, 2-18:1) -> ADP + 1-phosphatidyl-1D-myo-inositol 4-phosphate (1-16:1, 2-18:1)  (nucleus)
   Genes: Q9UW24
   Evidence: PMID 22345606
   Note: model.S(607,1533) curated (PR #222)

30. phosphatidylinositol 4-kinase (1-18:0, 2-18:1), nucleus, EC 2.7.1.67
   ATP + H+ + 1-phosphatidyl-1D-myo-inositol (1-18:0, 2-18:1) -> ADP + 1-phosphatidyl-1D-myo-inositol 4-phosphate (1-18:0, 2-18:1)  (nucleus)
   Genes: Q9UW24
   Evidence: PMID 22345606
   Note: model.S(607,1534) curated (PR #222)

31. phosphatidylinositol 4-kinase (1-18:1, 2-18:1), nucleus, EC 2.7.1.67
   ATP + H+ + 1-phosphatidyl-1D-myo-inositol (1-18:1, 2-18:1) -> ADP + 1-phosphatidyl-1D-myo-inositol 4-phosphate (1-18:1, 2-18:1)  (nucleus)
   Genes: Q9UW24
   Evidence: PMID 22345606
   Note: model.S(607,1535) curated (PR #222)

32. PI 4,5-P2 phospholipase C (1-16:0, 2-16:1), cytoplasm, EC 3.1.4.11
   H2O + 1-phosphatidyl-1D-myo-inositol 4,5-bisphosphate (1-16:0, 2-16:1) -> 6 H+ + diglyceride (1-16:0, 2-16:1) + 1D-myo-inositol 1,4,5-trisphosphate  (cytosol)
   Genes: A0A1D8PRE4
   Evidence: PMID 17382260
   Note: model.S(601,1756) curated (PR #222)

33. PI 4,5-P2 phospholipase C (1-16:1, 2-16:1), cytoplasm, EC 3.1.4.11
   H2O + 1-phosphatidyl-1D-myo-inositol 4,5-bisphosphate (1-16:1, 2-16:1) -> 6 H+ + 1D-myo-inositol 1,4,5-trisphosphate + diglyceride (1-16:1, 2-16:1)  (cytosol)
   Genes: A0A1D8PRE4
   Evidence: PMID 17382260
   Note: model.S(601,1757) curated (PR #222)

34. PI 4,5-P2 phospholipase C (1-18:0, 2-16:1), cytoplasm, EC 3.1.4.11
   H2O + 1-phosphatidyl-1D-myo-inositol 4,5-bisphosphate (1-18:0, 2-16:1) -> 6 H+ + 1D-myo-inositol 1,4,5-trisphosphate + diglyceride (1-18:0, 2-16:1)  (cytosol)
   Genes: A0A1D8PRE4
   Evidence: PMID 17382260
   Note: model.S(601,1758) curated (PR #222)

35. PI 4,5-P2 phospholipase C (1-18:1, 2-16:1), cytoplasm, EC 3.1.4.11
   H2O + 1-phosphatidyl-1D-myo-inositol 4,5-bisphosphate (1-18:1, 2-16:1) -> 6 H+ + 1D-myo-inositol 1,4,5-trisphosphate + diglyceride (1-18:1, 2-16:1)  (cytosol)
   Genes: A0A1D8PRE4
   Evidence: PMID 17382260
   Note: model.S(601,1759) curated (PR #222)

36. PI 4,5-P2 phospholipase C (1-16:0, 2-18:1), cytoplasm, EC 3.1.4.11
   H2O + 1-phosphatidyl-1D-myo-inositol 4,5-bisphosphate (1-16:0, 2-18:1) -> 6 H+ + 1D-myo-inositol 1,4,5-trisphosphate + diglyceride (1-16:0, 2-18:1)  (cytosol)
   Genes: A0A1D8PRE4
   Evidence: PMID 17382260
   Note: model.S(601,1760) curated (PR #222)

37. PI 4,5-P2 phospholipase C (1-16:1, 2-18:1), cytoplasm, EC 3.1.4.11
   H2O + 1-phosphatidyl-1D-myo-inositol 4,5-bisphosphate (1-16:1, 2-18:1) -> 6 H+ + 1D-myo-inositol 1,4,5-trisphosphate + diglyceride (1-16:1, 2-18:1)  (cytosol)
   Genes: A0A1D8PRE4
   Evidence: PMID 17382260
   Note: model.S(601,1761) curated (PR #222)

38. PI 4,5-P2 phospholipase C (1-18:0, 2-18:1), cytoplasm, EC 3.1.4.11
   H2O + 1-phosphatidyl-1D-myo-inositol 4,5-bisphosphate (1-18:0, 2-18:1) -> 6 H+ + 1D-myo-inositol 1,4,5-trisphosphate + diglyceride (1-18:0, 2-18:1)  (cytosol)
   Genes: A0A1D8PRE4
   Evidence: PMID 17382260
   Note: model.S(601,1762) curated (PR #222)

39. PI 4,5-P2 phospholipase C (1-18:1, 2-18:1), cytoplasm, EC 3.1.4.11
   H2O + 1-phosphatidyl-1D-myo-inositol 4,5-bisphosphate (1-18:1, 2-18:1) -> 6 H+ + 1D-myo-inositol 1,4,5-trisphosphate + diglyceride (1-18:1, 2-18:1)  (cytosol)
   Genes: A0A1D8PRE4
   Evidence: PMID 17382260
   Note: model.S(601,1763) curated (PR #222)

40. PI 4,5-P2 phospholipase C (1-16:0, 2-16:1), nucleus, EC 3.1.4.11
   H2O + 1-phosphatidyl-1D-myo-inositol 4,5-bisphosphate (1-16:0, 2-16:1) -> 1D-myo-inositol 1,4,5-trisphosphate + 6 H+ + diglyceride (1-16:0, 2-16:1)  (nucleus)
   Genes: A0A1D8PRE4
   Evidence: PMID 17382260
   Note: model.S(607,1764) curated (PR #222)

41. inositol-1,4,5-triphosphate 6-kinase, nucleus, EC 2.7.1.151
   1D-myo-inositol 1,4,5-trisphosphate + ATP -> 1D-myo-inositol 1,4,5,6-tetrakisphosphate + ADP + H+  (nucleus)
   Genes: Q59YE9
   Evidence: PMID 11956213
   Note: model.S(607,459) curated (PR #222)

42. inositol-1,4,5,6- tetrakisphosphate 3-kinase, nucleus, EC 2.7.1.151
   1D-myo-inositol 1,4,5,6-tetrakisphosphate + ATP -> ADP + H+ + myo-inositol 1,3,4,5,6-pentakisphosphate  (nucleus)
   Genes: Q59YE9
   Evidence: PMID 11956213
   Note: model.S(607,458) curated (PR #222)

43. inositol-1,3,4,5,6-pentakisphosphate 2-kinase, EC 2.7.1.158
   ATP + myo-inositol 1,3,4,5,6-pentakisphosphate -> ADP + H+ + myo-inositol hexakisphosphate  (nucleus)
   Genes: Q59KN8
   Evidence: PMID 10960485
   Note: model.S(607,456) curated (PR #222)

44. inositol-1,4,5-trisphosphate 3-kinase, nucleus, EC 2.7.1.151
   1D-myo-inositol 1,4,5-trisphosphate + ATP -> 1D-myo-inositol 1,3,4,5-tetrakisphosphate + ADP + H+  (nucleus)
   Genes: Q59YE9
   Evidence: PMID 11956213
   Note: model.S(607,460) curated (PR #222)

45. inositol-1,3,4,5-triphosphate 6-kinase, nucleus, EC 2.7.1.151
   1D-myo-inositol 1,3,4,5-tetrakisphosphate + ATP -> ADP + H+ + myo-inositol 1,3,4,5,6-pentakisphosphate  (nucleus)
   Genes: Q59YE9
   Evidence: PMID 11956213
   Note: model.S(607,457) curated (PR #222)

46. PI 4,5-P2 phospholipase C (1-16:1, 2-16:1), nucleus, EC 3.1.4.11
   H2O + 1-phosphatidyl-1D-myo-inositol 4,5-bisphosphate (1-16:1, 2-16:1) -> 1D-myo-inositol 1,4,5-trisphosphate + 6 H+ + diglyceride (1-16:1, 2-16:1)  (nucleus)
   Genes: A0A1D8PRE4
   Evidence: PMID 17382260
   Note: model.S(607,1765) curated (PR #222)

47. PI 4,5-P2 phospholipase C (1-18:0, 2-16:1), nucleus, EC 3.1.4.11
   H2O + 1-phosphatidyl-1D-myo-inositol 4,5-bisphosphate (1-18:0, 2-16:1) -> 1D-myo-inositol 1,4,5-trisphosphate + 6 H+ + diglyceride (1-18:0, 2-16:1)  (nucleus)
   Genes: A0A1D8PRE4
   Evidence: PMID 17382260
   Note: model.S(607,1766) curated (PR #222)

48. PI 4,5-P2 phospholipase C (1-18:1, 2-16:1), nucleus, EC 3.1.4.11
   H2O + 1-phosphatidyl-1D-myo-inositol 4,5-bisphosphate (1-18:1, 2-16:1) -> 1D-myo-inositol 1,4,5-trisphosphate + 6 H+ + diglyceride (1-18:1, 2-16:1)  (nucleus)
   Genes: A0A1D8PRE4
   Evidence: PMID 17382260
   Note: model.S(607,1767) curated (PR #222)

49. PI 4,5-P2 phospholipase C (1-16:0, 2-18:1), nucleus, EC 3.1.4.11
   H2O + 1-phosphatidyl-1D-myo-inositol 4,5-bisphosphate (1-16:0, 2-18:1) -> 1D-myo-inositol 1,4,5-trisphosphate + 6 H+ + diglyceride (1-16:0, 2-18:1)  (nucleus)
   Genes: A0A1D8PRE4
   Evidence: PMID 17382260
   Note: model.S(607,1768) curated (PR #222)

50. PI 4,5-P2 phospholipase C (1-16:1, 2-18:1), nucleus, EC 3.1.4.11
   H2O + 1-phosphatidyl-1D-myo-inositol 4,5-bisphosphate (1-16:1, 2-18:1) -> 1D-myo-inositol 1,4,5-trisphosphate + 6 H+ + diglyceride (1-16:1, 2-18:1)  (nucleus)
   Genes: A0A1D8PRE4
   Evidence: PMID 17382260
   Note: model.S(607,1769) curated (PR #222)

51. PI 4,5-P2 phospholipase C (1-18:0, 2-18:1), nucleus, EC 3.1.4.11
   H2O + 1-phosphatidyl-1D-myo-inositol 4,5-bisphosphate (1-18:0, 2-18:1) -> 1D-myo-inositol 1,4,5-trisphosphate + 6 H+ + diglyceride (1-18:0, 2-18:1)  (nucleus)
   Genes: A0A1D8PRE4
   Evidence: PMID 17382260
   Note: model.S(607,1770) curated (PR #222)

52. PI 4,5-P2 phospholipase C (1-18:1, 2-18:1), nucleus, EC 3.1.4.11
   H2O + 1-phosphatidyl-1D-myo-inositol 4,5-bisphosphate (1-18:1, 2-18:1) -> 1D-myo-inositol 1,4,5-trisphosphate + 6 H+ + diglyceride (1-18:1, 2-18:1)  (nucleus)
   Genes: A0A1D8PRE4
   Evidence: PMID 17382260
   Note: model.S(607,1771) curated (PR #222)

53. PI 3-P phosphatase (1-16:0, 2-16:1), ER membrane, EC 3.1.3.-
   H2O + 1-phosphatidyl-1D-myo-inositol 3-phosphate (1-16:0, 2-16:1) -> 2 H+ + phosphate + 1-phosphatidyl-1D-myo-inositol (1-16:0, 2-16:1)  (erm)
   Genes: A0A1D8PEV5
   Evidence: PMID 22345606
   Note: model.S(1281,1802) curated (PR #222)

54. PI 3-P phosphatase (1-16:1, 2-16:1), ER membrane, EC 3.1.3.-
   H2O + 1-phosphatidyl-1D-myo-inositol 3-phosphate (1-16:1, 2-16:1) -> 2 H+ + phosphate + 1-phosphatidyl-1D-myo-inositol (1-16:1, 2-16:1)  (erm)
   Genes: A0A1D8PEV5
   Evidence: PMID 22345606
   Note: model.S(1281,1803) curated (PR #222)

55. PI 3-P phosphatase (1-18:0, 2-16:1), ER membrane, EC 3.1.3.-
   H2O + 1-phosphatidyl-1D-myo-inositol 3-phosphate (1-18:0, 2-16:1) -> 2 H+ + phosphate + 1-phosphatidyl-1D-myo-inositol (1-18:0, 2-16:1)  (erm)
   Genes: A0A1D8PEV5
   Evidence: PMID 22345606
   Note: model.S(1281,1804) curated (PR #222)

56. PI 3-P phosphatase (1-18:1, 2-16:1), ER membrane, EC 3.1.3.-
   H2O + 1-phosphatidyl-1D-myo-inositol 3-phosphate (1-18:1, 2-16:1) -> 2 H+ + phosphate + 1-phosphatidyl-1D-myo-inositol (1-18:1, 2-16:1)  (erm)
   Genes: A0A1D8PEV5
   Evidence: PMID 22345606
   Note: model.S(1281,1805) curated (PR #222)

57. PI 3-P phosphatase (1-16:0, 2-18:1), ER membrane, EC 3.1.3.-
   H2O + 1-phosphatidyl-1D-myo-inositol 3-phosphate (1-16:0, 2-18:1) -> 2 H+ + phosphate + 1-phosphatidyl-1D-myo-inositol (1-16:0, 2-18:1)  (erm)
   Genes: A0A1D8PEV5
   Evidence: PMID 22345606
   Note: model.S(1281,1806) curated (PR #222)

58. PI 3-P phosphatase (1-16:1, 2-18:1), ER membrane, EC 3.1.3.-
   H2O + 1-phosphatidyl-1D-myo-inositol 3-phosphate (1-16:1, 2-18:1) -> 2 H+ + phosphate + 1-phosphatidyl-1D-myo-inositol (1-16:1, 2-18:1)  (erm)
   Genes: A0A1D8PEV5
   Evidence: PMID 22345606
   Note: model.S(1281,1807) curated (PR #222)

59. PI 3-P phosphatase (1-18:0, 2-18:1), ER membrane, EC 3.1.3.-
   H2O + 1-phosphatidyl-1D-myo-inositol 3-phosphate (1-18:0, 2-18:1) -> 2 H+ + phosphate + 1-phosphatidyl-1D-myo-inositol (1-18:0, 2-18:1)  (erm)
   Genes: A0A1D8PEV5
   Evidence: PMID 22345606
   Note: model.S(1281,1808) curated (PR #222)

60. PI 3-P phosphatase (1-18:1, 2-18:1), ER membrane, EC 3.1.3.-
   H2O + 1-phosphatidyl-1D-myo-inositol 3-phosphate (1-18:1, 2-18:1) -> 2 H+ + phosphate + 1-phosphatidyl-1D-myo-inositol (1-18:1, 2-18:1)  (erm)
   Genes: A0A1D8PEV5
   Evidence: PMID 22345606
   Note: model.S(1281,1809) curated (PR #222)

61. PI 3-P phosphatase (1-16:0, 2-16:1), Golgi membrane, EC 3.1.3.-
   H2O + 1-phosphatidyl-1D-myo-inositol 3-phosphate (1-16:0, 2-16:1) -> phosphate + 2 H+ + 1-phosphatidyl-1D-myo-inositol (1-16:0, 2-16:1)  (gm)
   Genes: A0A1D8PEV5
   Evidence: PMID 22345606
   Note: model.S(1640,1810) curated (PR #222)

62. phosphatidylinositol 4-kinase (1-16:0, 2-16:1), Golgi membrane, EC 2.7.1.67
   H+ + 1-phosphatidyl-1D-myo-inositol (1-16:0, 2-16:1) + ATP -> ADP + 1-phosphatidyl-1D-myo-inositol 4-phosphate (1-16:0, 2-16:1)  (gm)
   Genes: A0A1D8PEF8 and Q9UW24
   Evidence: PMID 22345606
   Note: model.S(1640,1520) curated (PR #222)

63. PI 4-P phosphatase (1-16:0, 2-16:1), Golgi membrane, EC 3.1.3.-
   H2O + 1-phosphatidyl-1D-myo-inositol 4-phosphate (1-16:0, 2-16:1) -> phosphate + 2 H+ + 1-phosphatidyl-1D-myo-inositol (1-16:0, 2-16:1)  (gm)
   Genes: A0A1D8PEV5
   Evidence: PMID 22345606
   Note: model.S(1640,1842) curated (PR #222)

64. PI 3-P phosphatase (1-16:1, 2-16:1), Golgi membrane, EC 3.1.3.-
   H2O + 1-phosphatidyl-1D-myo-inositol 3-phosphate (1-16:1, 2-16:1) -> phosphate + 2 H+ + 1-phosphatidyl-1D-myo-inositol (1-16:1, 2-16:1)  (gm)
   Genes: A0A1D8PEV5
   Evidence: PMID 22345606
   Note: model.S(1640,1811) curated (PR #222)

65. phosphatidylinositol 4-kinase (1-16:1, 2-16:1), Golgi membrane, EC 2.7.1.67
   H+ + ATP + 1-phosphatidyl-1D-myo-inositol (1-16:1, 2-16:1) -> ADP + 1-phosphatidyl-1D-myo-inositol 4-phosphate (1-16:1, 2-16:1)  (gm)
   Genes: A0A1D8PEF8 and Q9UW24
   Evidence: PMID 22345606
   Note: model.S(1640,1521) curated (PR #222)

66. PI 4-P phosphatase (1-16:1, 2-16:1), Golgi membrane, EC 3.1.3.-
   H2O + 1-phosphatidyl-1D-myo-inositol 4-phosphate (1-16:1, 2-16:1) -> phosphate + 2 H+ + 1-phosphatidyl-1D-myo-inositol (1-16:1, 2-16:1)  (gm)
   Genes: A0A1D8PEV5
   Evidence: PMID 22345606
   Note: model.S(1640,1843) curated (PR #222)

67. PI 3-P phosphatase (1-18:0, 2-16:1), Golgi membrane, EC 3.1.3.-
   H2O + 1-phosphatidyl-1D-myo-inositol 3-phosphate (1-18:0, 2-16:1) -> phosphate + 2 H+ + 1-phosphatidyl-1D-myo-inositol (1-18:0, 2-16:1)  (gm)
   Genes: A0A1D8PEV5
   Evidence: PMID 22345606
   Note: model.S(1640,1812) curated (PR #222)

68. phosphatidylinositol 4-kinase (1-18:0, 2-16:1), Golgi membrane, EC 2.7.1.67
   H+ + ATP + 1-phosphatidyl-1D-myo-inositol (1-18:0, 2-16:1) -> ADP + 1-phosphatidyl-1D-myo-inositol 4-phosphate (1-18:0, 2-16:1)  (gm)
   Genes: A0A1D8PEF8 and Q9UW24
   Evidence: PMID 22345606
   Note: model.S(1640,1522) curated (PR #222)

69. PI 4-P phosphatase (1-18:0, 2-16:1), Golgi membrane, EC 3.1.3.-
   H2O + 1-phosphatidyl-1D-myo-inositol 4-phosphate (1-18:0, 2-16:1) -> phosphate + 2 H+ + 1-phosphatidyl-1D-myo-inositol (1-18:0, 2-16:1)  (gm)
   Genes: A0A1D8PEV5
   Evidence: PMID 22345606
   Note: model.S(1640,1844) curated (PR #222)

70. PI 3-P phosphatase (1-18:1, 2-16:1), Golgi membrane, EC 3.1.3.-
   H2O + 1-phosphatidyl-1D-myo-inositol 3-phosphate (1-18:1, 2-16:1) -> phosphate + 2 H+ + 1-phosphatidyl-1D-myo-inositol (1-18:1, 2-16:1)  (gm)
   Genes: A0A1D8PEV5
   Evidence: PMID 22345606
   Note: model.S(1640,1813) curated (PR #222)

71. phosphatidylinositol 4-kinase (1-18:1, 2-16:1), Golgi membrane, EC 2.7.1.67
   H+ + ATP + 1-phosphatidyl-1D-myo-inositol (1-18:1, 2-16:1) -> ADP + 1-phosphatidyl-1D-myo-inositol 4-phosphate (1-18:1, 2-16:1)  (gm)
   Genes: A0A1D8PEF8 and Q9UW24
   Evidence: PMID 22345606
   Note: model.S(1640,1523) curated (PR #222)

72. PI 4-P phosphatase (1-18:1, 2-16:1), Golgi membrane, EC 3.1.3.-
   H2O + 1-phosphatidyl-1D-myo-inositol 4-phosphate (1-18:1, 2-16:1) -> phosphate + 2 H+ + 1-phosphatidyl-1D-myo-inositol (1-18:1, 2-16:1)  (gm)
   Genes: A0A1D8PEV5
   Evidence: PMID 22345606
   Note: model.S(1640,1845) curated (PR #222)

73. PI 3-P phosphatase (1-16:0, 2-18:1), Golgi membrane, EC 3.1.3.-
   H2O + 1-phosphatidyl-1D-myo-inositol 3-phosphate (1-16:0, 2-18:1) -> phosphate + 2 H+ + 1-phosphatidyl-1D-myo-inositol (1-16:0, 2-18:1)  (gm)
   Genes: A0A1D8PEV5
   Evidence: PMID 22345606
   Note: model.S(1640,1814) curated (PR #222)

74. phosphatidylinositol 4-kinase (1-16:0, 2-18:1), Golgi membrane, EC 2.7.1.67
   H+ + ATP + 1-phosphatidyl-1D-myo-inositol (1-16:0, 2-18:1) -> ADP + 1-phosphatidyl-1D-myo-inositol 4-phosphate (1-16:0, 2-18:1)  (gm)
   Genes: A0A1D8PEF8 and Q9UW24
   Evidence: PMID 22345606
   Note: model.S(1640,1524) curated (PR #222)

75. PI 4-P phosphatase (1-16:0, 2-18:1), Golgi membrane, EC 3.1.3.-
   H2O + 1-phosphatidyl-1D-myo-inositol 4-phosphate (1-16:0, 2-18:1) -> phosphate + 2 H+ + 1-phosphatidyl-1D-myo-inositol (1-16:0, 2-18:1)  (gm)
   Genes: A0A1D8PEV5
   Evidence: PMID 22345606
   Note: model.S(1640,1846) curated (PR #222)

76. PI 3-P phosphatase (1-16:1, 2-18:1), Golgi membrane, EC 3.1.3.-
   H2O + 1-phosphatidyl-1D-myo-inositol 3-phosphate (1-16:1, 2-18:1) -> phosphate + 2 H+ + 1-phosphatidyl-1D-myo-inositol (1-16:1, 2-18:1)  (gm)
   Genes: A0A1D8PEV5
   Evidence: PMID 22345606
   Note: model.S(1640,1815) curated (PR #222)

77. phosphatidylinositol 4-kinase (1-16:1, 2-18:1), Golgi membrane, EC 2.7.1.67
   H+ + ATP + 1-phosphatidyl-1D-myo-inositol (1-16:1, 2-18:1) -> ADP + 1-phosphatidyl-1D-myo-inositol 4-phosphate (1-16:1, 2-18:1)  (gm)
   Genes: A0A1D8PEF8 and Q9UW24
   Evidence: PMID 22345606
   Note: model.S(1640,1525) curated (PR #222)

78. PI 4-P phosphatase (1-16:1, 2-18:1), Golgi membrane, EC 3.1.3.-
   H2O + 1-phosphatidyl-1D-myo-inositol 4-phosphate (1-16:1, 2-18:1) -> phosphate + 2 H+ + 1-phosphatidyl-1D-myo-inositol (1-16:1, 2-18:1)  (gm)
   Genes: A0A1D8PEV5
   Evidence: PMID 22345606
   Note: model.S(1640,1847) curated (PR #222)

79. PI 3-P phosphatase (1-18:0, 2-18:1), Golgi membrane, EC 3.1.3.-
   H2O + 1-phosphatidyl-1D-myo-inositol 3-phosphate (1-18:0, 2-18:1) -> phosphate + 2 H+ + 1-phosphatidyl-1D-myo-inositol (1-18:0, 2-18:1)  (gm)
   Genes: A0A1D8PEV5
   Evidence: PMID 22345606
   Note: model.S(1640,1816) curated (PR #222)

80. phosphatidylinositol 4-kinase (1-18:0, 2-18:1), Golgi membrane, EC 2.7.1.67
   H+ + ATP + 1-phosphatidyl-1D-myo-inositol (1-18:0, 2-18:1) -> ADP + 1-phosphatidyl-1D-myo-inositol 4-phosphate (1-18:0, 2-18:1)  (gm)
   Genes: A0A1D8PEF8 and Q9UW24
   Evidence: PMID 22345606
   Note: model.S(1640,1526) curated (PR #222)

81. PI 4-P phosphatase (1-18:0, 2-18:1), Golgi membrane, EC 3.1.3.-
   H2O + 1-phosphatidyl-1D-myo-inositol 4-phosphate (1-18:0, 2-18:1) -> phosphate + 2 H+ + 1-phosphatidyl-1D-myo-inositol (1-18:0, 2-18:1)  (gm)
   Genes: A0A1D8PEV5
   Evidence: PMID 22345606
   Note: model.S(1640,1848) curated (PR #222)

82. PI 3-P phosphatase (1-18:1, 2-18:1), Golgi membrane, EC 3.1.3.-
   H2O + 1-phosphatidyl-1D-myo-inositol 3-phosphate (1-18:1, 2-18:1) -> phosphate + 2 H+ + 1-phosphatidyl-1D-myo-inositol (1-18:1, 2-18:1)  (gm)
   Genes: A0A1D8PEV5
   Evidence: PMID 22345606
   Note: model.S(1640,1817) curated (PR #222)

83. phosphatidylinositol 4-kinase (1-18:1, 2-18:1), Golgi membrane, EC 2.7.1.67
   H+ + ATP + 1-phosphatidyl-1D-myo-inositol (1-18:1, 2-18:1) -> ADP + 1-phosphatidyl-1D-myo-inositol 4-phosphate (1-18:1, 2-18:1)  (gm)
   Genes: A0A1D8PEF8 and Q9UW24
   Evidence: PMID 22345606
   Note: model.S(1640,1527) curated (PR #222)

84. PI 4-P phosphatase (1-18:1, 2-18:1), Golgi membrane, EC 3.1.3.-
   H2O + 1-phosphatidyl-1D-myo-inositol 4-phosphate (1-18:1, 2-18:1) -> phosphate + 2 H+ + 1-phosphatidyl-1D-myo-inositol (1-18:1, 2-18:1)  (gm)
   Genes: A0A1D8PEV5
   Evidence: PMID 22345606
   Note: model.S(1640,1849) curated (PR #222)

85. PI 3,5-P2 phosphatase (1-16:0, 2-16:1), cell envelope, EC 3.1.3.-, 3.1.3.36
   H2O + 1-phosphatidyl-1D-myo-inositol 3,5-bisphosphate (1-16:0, 2-16:1) -> 2 H+ + 1-phosphatidyl-1D-myo-inositol 3-phosphate (1-16:0, 2-16:1) + phosphate  (ce)
   Genes: A0A1D8PQN8
   Evidence: PMID 22345606
   Note: model.S(600,1850) curated (PR #222)

86. PI 3-P phosphatase (1-16:0, 2-16:1), cell envelope, EC 3.1.3.-, 3.1.3.36
   H2O + 1-phosphatidyl-1D-myo-inositol 3-phosphate (1-16:0, 2-16:1) -> 2 H+ + 1-phosphatidyl-1D-myo-inositol (1-16:0, 2-16:1) + phosphate  (ce)
   Genes: A0A1D8PQN8
   Evidence: PMID 22345606
   Note: model.S(600,1786) curated (PR #222)

87. phosphatidylinositol 4-kinase (1-16:0, 2-16:1), cell envelope, EC 2.7.1.67
   H+ + ATP + 1-phosphatidyl-1D-myo-inositol (1-16:0, 2-16:1) -> ADP + 1-phosphatidyl-1D-myo-inositol 4-phosphate (1-16:0, 2-16:1)  (ce)
   Genes: Q5AA37
   Evidence: PMID 22345606
   Note: model.S(600,1504) curated (PR #222)

88. PI 4-P phosphatase (1-16:0, 2-16:1), cell envelope, EC 3.1.3.-, 3.1.3.36
   1-phosphatidyl-1D-myo-inositol 4-phosphate (1-16:0, 2-16:1) + H2O -> 2 H+ + 1-phosphatidyl-1D-myo-inositol (1-16:0, 2-16:1) + phosphate  (ce)
   Genes: A0A1D8PQN8
   Evidence: PMID 22345606
   Note: model.S(600,1818) curated (PR #222)

89. PI 3,5-P2 phosphatase (1-16:1, 2-16:1), cell envelope, EC 3.1.3.-, 3.1.3.36
   H2O + 1-phosphatidyl-1D-myo-inositol 3,5-bisphosphate (1-16:1, 2-16:1) -> 2 H+ + phosphate + 1-phosphatidyl-1D-myo-inositol 3-phosphate (1-16:1, 2-16:1)  (ce)
   Genes: A0A1D8PQN8
   Evidence: PMID 22345606
   Note: model.S(600,1851) curated (PR #222)